A KEGG organism pathway
Organism: Caulobacter sp. FWC26 (Prokaryotes > Bacteria > Alphaproteobacteria > Caulobacter)
The steps and any description are KEGG's general ones. This genome's genes are matched to them by orthology.
Only part of this genome's gene assignments is listed here.

[Reactions]
- 2-Hydroxy-2,4-pentadienoate => 4-Hydroxy-2-oxopentanoate. 2-Hydroxy-2,4-pentadienoate + H2O <=> 4-Hydroxy-2-oxopentanoate (R02601, EC 4.2.1.80). Catalysed by 2-keto-4-pentenoate hydratase: CSW63_15265.
- 2-Hydroxymuconate <=> gamma-Oxalocrotonate (R03966, EC 5.3.2.6). Catalysed by 4-oxalocrotonate tautomerase: CSW63_06585.

This pathway is Dioxin degradation - Caulobacter sp. FWC26.
KEGG pathway cauf00621
Class: Metabolism > Xenobiotics biodegradation and metabolism
